A KEGG organism pathway
Organism: Escherichia coli O7:K1 IAI39 (ExPEC) (Prokaryotes > Bacteria > Enterobacteria > Escherichia)
Projected from a reference pathway through KEGG orthologs, so not all of it need apply to this organism.

[Reactions]
  3-[(3aS,4S,5R,7aS)-5-Hydroxy-7a-methyl-1-oxooctahydro-1H-inden-4-yl]-3-oxopropanoyl-CoA => Acetyl-CoA + (3aS,4S,5R,7aS)-5-Hydroxy-7a-methyl-1-oxooctahydro-1H-indene-4-carboxyl-CoA. 3-[(3aS,4S,5R,7aS)-5-Hydroxy-7a-methyl-1-oxooctahydro-1H-inden-4-yl]-3-oxopropanoyl-CoA + CoA <=> (3aS,4S,5R,7aS)-5-Hydroxy-7a-methyl-1-oxooctahydro-1H-indene-4-carboxyl-CoA + Acetyl-CoA (R13479, EC 2.3.1.16). Catalysed by acetyl-CoA acyltransferase: yfcY (ECIAI39_2494), fadA (ECIAI39_3150).
  9-Carboxy-6-methyl-3,7-dioxononanoyl-CoA => Acetyl-CoA + 7-Carboxy-4-methyl-5-oxoheptanoyl-CoA. 9-Carboxy-6-methyl-3,7-dioxononanoyl-CoA + CoA <=> 7-Carboxy-4-methyl-5-oxoheptanoyl-CoA + Acetyl-CoA (R13483, EC 2.3.1.16). Catalysed by acetyl-CoA acyltransferase: yfcY, fadA.
  3,24-Dioxocholest-4-en-26-oyl-CoA => Propanoyl-CoA + 3-Oxochol-4-en-24-oyl-CoA. 3,24-Dioxocholest-4-en-26-oyl-CoA + CoA <=> 3-Oxochol-4-en-24-oyl-CoA + Propanoyl-CoA (R13467, EC 2.3.1.16). Catalysed by acetyl-CoA acyltransferase: yfcY, fadA.
  3,22-Dioxochol-4-en-24-oyl-CoA => Acetyl-CoA + 3-Oxopregnene-20-carboxyl-CoA. 3,22-Dioxochol-4-en-24-oyl-CoA + CoA <=> 3-Oxopregnene-20-carboxyl-CoA + Acetyl-CoA (R13471, EC 2.3.1.16). Catalysed by acetyl-CoA acyltransferase: yfcY, fadA.

Name of this pathway: Steroid degradation - Escherichia coli O7:K1 IAI39 (ExPEC)
KEGG pathway ect00984
Class: Metabolism > Xenobiotics biodegradation and metabolism
